Alanine, aspartate and glutamate metabolism - Microbacterium sp. RG1
KEGG pathway mice00250
Organism: Microbacterium sp. RG1 (Prokaryotes > Bacteria > Actinomycetota > Microbacterium)
The steps and any description are KEGG's general ones. This genome's genes are matched to them by orthology.
Only part of this genome's gene assignments is listed here.
Class: Metabolism > Amino acid metabolism

Reactions
  4-Aminobutanoate <=> Succinate semialdehyde. 4-Aminobutanoate + 2-Oxoglutarate <=> Succinate semialdehyde + L-Glutamate (R01648, EC 2.6.1.19). Catalysed by 4-aminobutyrate aminotransferase / (S)-3-amino-2-methylpropionate transaminase / 5-aminovalerate transaminase: gabT (EHF32_08880).
  L-Glutamine => Ammonia + L-Glutamate. L-Glutamine + H2O <=> L-Glutamate + Ammonia (R00256, EC 3.5.1.2, 6.3.5.5). Catalysed by carbamoyl-phosphate synthase large subunit: EHF32_04300; carbamoyl-phosphate synthase small subunit: EHF32_04295; phosphoribosylformylglycinamidine synthase subunit PurQ / glutaminase: purQ (EHF32_11715).
  L-Glutamine => Carbamoyl phosphate. 2 ATP + L-Glutamine + HCO3- + H2O <=> 2 ADP + Orthophosphate + L-Glutamate + Carbamoyl phosphate (R00575, EC 6.3.5.5). Catalysed by carbamoyl-phosphate synthase large subunit: EHF32_04300; carbamoyl-phosphate synthase small subunit: EHF32_04295.
  L-Glutamine => D-Glucosamine 6-phosphate. L-Glutamine + D-Fructose 6-phosphate <=> L-Glutamate + D-Glucosamine 6-phosphate (R00768, EC 2.6.1.16). Catalysed by glutamine---fructose-6-phosphate transaminase (isomerizing): glmS (EHF32_00055), glmS (EHF32_15625).
  L-Alanine <=> Pyruvate. L-Alanine + 2-Oxoglutarate <=> Pyruvate + L-Glutamate (R00258, EC 2.6.1.2). Catalysed by alanine-synthesizing transaminase: EHF32_01035.
  Pyruvate => L-Alanine. L-Alanine + NAD+ + H2O <=> Pyruvate + Ammonia + NADH + H+ (R00396, EC 1.4.1.1). Catalysed by alanine dehydrogenase: ald (EHF32_10560).
  L-Aspartate <=> Oxaloacetate. L-Aspartate + 2-Oxoglutarate <=> Oxaloacetate + L-Glutamate (R00355, EC 2.6.1.1). Catalysed by aspartate aminotransferase: EHF32_08985.
  L-Aspartate => Oxaloacetate. L-Aspartate + H2O + Oxygen <=> Oxaloacetate + Ammonia + Hydrogen peroxide (R00357, EC 1.4.3.16). Catalysed by L-aspartate oxidase: nadB (EHF32_06505).
  L-Aspartate => Fumarate. L-Aspartate <=> Fumarate + Ammonia (R00490, EC 4.3.1.1). Catalysed by aspartate ammonia-lyase: EHF32_01790.
  L-Aspartate => N-(L-Arginino)succinate. ATP + L-Citrulline + L-Aspartate <=> AMP + Diphosphate + N-(L-Arginino)succinate (R01954, EC 6.3.4.5). Catalysed by argininosuccinate synthase: argG (EHF32_12255).
  N-(L-Arginino)succinate => Fumarate. N-(L-Arginino)succinate <=> Fumarate + L-Arginine (R01086, EC 4.3.2.1). Catalysed by argininosuccinate lyase: argH (EHF32_02270).
